One subsystem of filtered-Reactions.tbl (DriesClose/Validation-PaRMMoSaHN), a genome-scale metabolic model of an organism or community that the file does not name: 5 reactions and 3 genes.

1. ATP:nicotinamide-nucleotide adenylyltransferase, EC 2.7.7.18
   ATP + Nicotinamide ribonucleotide <=> PPi + NAD  (cytosol)
   Genes: MAHDIM_06300

2. Nicotinamide amidohydrolase, EC 3.5.1.19
   H2O + Nicotinamide => NH3 + Niacin  (cytosol)
   Genes: MAHDIM_01415

3. Nicotinate D-ribonucleotide:diphosphate phosphoribosyltransferase, EC 6.3.4.21, 2.4.2.11
   PRPP + Niacin => PPi + Nicotinate ribonucleotide  (cytosol)
   Genes: MAHDIM_06310

4. ATP:nicotinamide-nucleotide adenylyltransferase, EC 2.7.7.18
   ATP + Nicotinate ribonucleotide <=> PPi + Deamido-NAD  (cytosol)
   Genes: MAHDIM_06300

5. nicotinic acid mononucleotide pyrophosphorylase, EC 6.3.4.21, 2.4.2.11
   H2O + ATP + PRPP + Niacin => PPi + Phosphate + H+ + ADP + Nicotinate ribonucleotide  (cytosol)
   Genes: MAHDIM_06310

Subsystem: NAD salvage pathway V (PNC V cycle)